One subsystem of 2014_05_23_models_and_deads (marichards/methanococcus), a genome-scale metabolic model of an organism or community that the file does not name: 44 reactions and 33 genes.
The model file names no subsystems; reactions are grouped by the subsystem or pathway that their identifiers have in BiGG, VMH, KEGG or MetaCyc, so a group may be only a fragment of its pathway.

1. Orthophosphate-ABC transport, EC 3.6.3.27, 3.A.1.7.-, 7.3.2.1
   H2O [cytosol] + ATP [cytosol] + Phosphate [extracellular space] → H [cytosol] + 2 Phosphate [cytosol] + ADP [cytosol]
   Genes: mmp1098 and (mmp345 or mmp1095) and mmp1097 and mmp1096

2. potassium transport out via proton antiport, EC 2.A.37.-.-
   H [extracellular space] + K [cytosol] ⇌ H [cytosol] + K [extracellular space]
   Genes: mmp1430 or mmp1599

3. Nitrate-ABC transport, EC 3.6.3.26, 7.3.2.e
   H2O [cytosol] + ATP [cytosol] + Nitrate [extracellular space] → H [cytosol] + Phosphate [cytosol] + ADP [cytosol] + Nitrate [cytosol]
   Genes: mmp1260

4. Na+:proline symport
   Na [extracellular space] + L-Proline [extracellular space] ⇌ Na [cytosol] + L-Proline [cytosol]
   Genes: (mmp01700 or mmp0220) or mmp0221

5. PIt8, EC 2.A.58.-.-
   Phosphate [extracellular space] + 3 Na [extracellular space] ⇌ Phosphate [cytosol] + 3 Na [cytosol]
   Genes: mmp0666

6. Proton sodium antiport
   H [cytosol] + Na [extracellular space] ⇌ H [extracellular space] + Na [cytosol]
   Genes: mmp0864 or ((mmp0679 or mmp0587 or mmp0707)) or (mmp0679 or mmp0587 or mmp0707)

7. L-Proline-ABC transport, EC 3.6.3.22
   H2O [cytosol] + ATP [cytosol] + L-Proline [extracellular space] → H [cytosol] + Phosphate [cytosol] + ADP [cytosol] + L-Proline [cytosol]
   Genes: mmp0868 or mmp0866

8. Taurine-ABC transport, EC 3.6.3.36, 3.A.1.17.-
   H2O [cytosol] + ATP [cytosol] + Taurine [extracellular space] → H [cytosol] + Phosphate [cytosol] + ADP [cytosol] + Taurine [cytosol]
   Genes: mmp1260

9. L-Glutamine-ABC transport, EC 3.6.3.21, 7.4.2.1
   H2O [cytosol] + ATP [cytosol] + L-Glutamine [extracellular space] → H [cytosol] + Phosphate [cytosol] + ADP [cytosol] + L-Glutamine [cytosol]
   Genes: mmp1224

10. Betaine-ABC transport, EC 3.A.1.12.-
   H2O [cytosol] + ATP [cytosol] + BET [extracellular space] → H [cytosol] + Phosphate [cytosol] + ADP [cytosol] + BET [cytosol]
   Genes: mmp0868 or mmp0866

11. Hypoxanthine ion-coupled transport
   H [extracellular space] + HYXN [extracellular space] ⇌ H [cytosol] + HYXN [cytosol]
   Genes: mmp0689

12. iron (II) transport via ABC system
   H2O [cytosol] + ATP [cytosol] + Fe2 [extracellular space] → H [cytosol] + Phosphate [cytosol] + ADP [cytosol] + Fe2 [cytosol]
   Genes: mmp0630

13. chlorideion transport out via diffusion
   Cl- [extracellular space] ⇌ Cl- [cytosol]

14. formate transport in via proton symport
   H [extracellular space] + Formate [extracellular space] ⇌ H [cytosol] + Formate [cytosol]
   Genes: mmp1301

15. cytosine transport in via proton symport
   H [extracellular space] + Cytosine [extracellular space] ⇌ H [cytosol] + Cytosine [cytosol]
   Genes: mmp0789

16. sulfate transport in via proton symport, EC 2.A.53.-.-
   H [extracellular space] + Sulfate [extracellular space] ⇌ H [cytosol] + Sulfate [cytosol]
   Genes: mmp0529 or mmp0663

17. Uracil ion-coupled transport, EC 2.A.40.-.-
   H [extracellular space] + Uracil [extracellular space] ⇌ H [cytosol] + Uracil [cytosol]
   Genes: mmp0681

18. cobalt transport in/out via permease (no H+)
   Co2 [cytosol] ⇌ Co2 [extracellular space]
   Genes: mmp711 or mmp1108

19. Thiamin-ABC transport, EC 7.6.2.p
   H2O [cytosol] + ATP [cytosol] + Thiamin [extracellular space] → H [cytosol] + Phosphate [cytosol] + ADP [cytosol] + Thiamin [cytosol]
   Genes: mmp110 or mmp1518

20. Urea transport via facilitate diffusion
   Urea [extracellular space] ⇌ Urea [cytosol]

21. Fe3+-ABC transport, EC 3.6.3.30, 7.2.2.e
   H2O [cytosol] + ATP [cytosol] + fe3 [extracellular space] → H [cytosol] + Phosphate [cytosol] + ADP [cytosol] + fe3 [cytosol]

22. H2Ot5
   H2O [cytosol] → H2O [extracellular space]

23. CO2 transport via diffusion
   CO2 [extracellular space] ⇌ CO2 [cytosol]

24. O2 transport via diffusion
   O2 [extracellular space] ⇌ O2 [cytosol]

25. zinc transport out via ABC system, EC 3.6.3.5, 7.2.2.j
   H [cytosol] + Phosphate [cytosol] + ADP [cytosol] + Zn2 [extracellular space] → H2O [cytosol] + ATP [cytosol] + Zn2 [cytosol]

26. Fatty acid permease
   ddca [extracellular space] → ddca [cytosol]

27. NMN permease
   Nicotinamide_ribonucleotide [extracellular space] → Nicotinamide_ribonucleotide [cytosol]

28. FOLt
   H [extracellular space] + Folate [extracellular space] → H [cytosol] + Folate [cytosol]

29. Copper transport via ABC system
   H2O [cytosol] + ATP [cytosol] + Cu2 [extracellular space] → H [cytosol] + Phosphate [cytosol] + ADP [cytosol] + Cu2 [cytosol]
   Genes: mmp1165

30. spermine irreversible uniport
   Spermine [extracellular space] → Spermine [cytosol]

31. manganese transport in via proton symport, EC 2.A.55.-.-
   H [extracellular space] + Mn2 [extracellular space] → H [cytosol] + Mn2 [cytosol]

32. calcium efflux  via ABC system, EC 3.6.3.-, 3.6.3.8, 7.2.2.h
   H [cytosol] + Phosphate [cytosol] + ADP [cytosol] + Ca2 [extracellular space] → H2O [cytosol] + ATP [cytosol] + Ca2 [cytosol]

33. Dephospho-CoA transporter
   2 H [extracellular space] + Dephospho-CoA [extracellular space] → 2 H [cytosol] + Dephospho-CoA [cytosol]

34. Octadecenoate (n-C18:1) transport in via uniport
   octadecenoate [extracellular space] → octadecenoate [cytosol]

35. Menaquinone transport
   Menaquinone_7 [extracellular space] → Menaquinone_7 [cytosol]

36. Cobinamide transport via ABC system, EC 7.6.2.g
   H2O [cytosol] + ATP [cytosol] + Cobinamide [extracellular space] → H [cytosol] + Phosphate [cytosol] + ADP [cytosol] + Cobinamide [cytosol]

37. Octadecanoate transport via proton symport
   H [extracellular space] + Octadecanoate (n-C18:0) [extracellular space] → H [cytosol] + Octadecanoate (n-C18:0) [cytosol]

38. oxidized glutathione irreversible uniport
   Oxidized_glutathione [extracellular space] → Oxidized_glutathione [cytosol]

39. Tetradecanoate transport via proton symport
   H [extracellular space] + Myristic_acid [extracellular space] → H [cytosol] + Myristic_acid [cytosol]

40. Ammonia transport via diffusion
   NH3 [extracellular space] → NH3 [cytosol]
   Genes: mmp0068 and mmp0065

41. Eha
   Oxidizedferredoxin [cytosol] + 2 Na [extracellular space] + H2 [cytosol] → 2 H [cytosol] + Reducedferredoxin [cytosol] + 2 Na [cytosol]

42. Acetate transport
   Acetate [extracellular space] ⇌ Acetate [cytosol]

43. magnesium transport in/out via permease (no H+), EC 1.A.35.-.-
   Mg [cytosol] ⇌ Mg [extracellular space]
   Genes: mmp711 or mmp1108

44. magnesium transport via ABC system, EC 3.6.3.2, 7.2.2.m
   H2O [cytosol] + Mg [extracellular space] + ATP [cytosol] → H [cytosol] + Mg [cytosol] + Phosphate [cytosol] + ADP [cytosol]

Genes: mmp711, mmp1108, mmp1098, mmp345, mmp1095, mmp1097, mmp1096, mmp1430, mmp1599, mmp1260, mmp01700, mmp0220, mmp0221, mmp0868, mmp0866, mmp0666, mmp1224, mmp0689, mmp0630, mmp1301, mmp0789, mmp0529, mmp0663, mmp0864, mmp0679, mmp0587, mmp0707, mmp0681, mmp110, mmp1518, mmp1165, mmp0068, mmp0065

Subsystem: Transport